# phospholipid biosynthesis CL(14:0/16:1(9Z)/14:0/16:1(9Z)) (PW001039)

Organism: Escherichia coli K-12 MG1655
Source: ECMDB

## Reactions of these enzymes among the pathway's metabolites
1. Dihydroxyacetone phosphate + Hydrogen Ion + NADPH => NADP + Glycerol 3-phosphate; enzyme: Glycerol-3-phosphate dehydrogenase [NAD(P)+] (gpsA)
2. DG(19:1(9Z)/18:1(9Z)/0:0) + Hydrogen Ion + Cytidine triphosphate => Pyrophosphate + CDP-DG(19:1(9Z)/18:1(9Z)); enzyme: Phosphatidate cytidylyltransferase (cdsA)
3. CDP-DG(19:1(9Z)/18:1(9Z)) + Glycerol 3-phosphate => Hydrogen Ion + Cytidine monophosphate + PGP(18:1(9Z)/18:1(9Z)); enzyme: CDP-diacylglycerol--glycerol-3-phosphate 3-phosphatidyltransferase (pgsA)
4. CDP-DG(19:1(9Z)/18:1(9Z)) + Glycerol 3-phosphate => PGP(14:0/14:0) + Cytidine monophosphate + Hydrogen Ion; enzyme: CDP-diacylglycerol--glycerol-3-phosphate 3-phosphatidyltransferase (pgsA)
5. PGP(14:0/14:0) + Water => PG(14:0/14:0) + Phosphate; enzyme: Phosphatidylglycerophosphatase A (pgpA), Phosphatidylglycerophosphatase B (pgpB)
6. Hydrogen Ion + PS(16:1(9Z)/16:1(9Z)) => PE(16:1(9Z)/16:1(9Z)) + Carbon dioxide; enzyme: Phosphatidylserine decarboxylase proenzyme (psd)
7. PE(16:1(9Z)/16:1(9Z)) + PG(14:0/14:0) => CL(14:0/16:1(9Z)/14:0/16:1(9Z)) + Ethanolamine; enzyme: Cardiolipin synthase C (clsC)

## Proteins
1-acyl-sn-glycerol-3-phosphate acyltransferase (plsC, b3018, P26647); Acyl carrier protein (acpP, b1094, P0A6A8); CDP-diacylglycerol--glycerol-3-phosphate 3-phosphatidyltransferase (pgsA, b1912, P0ABF8); CDP-diacylglycerol--serine O-phosphatidyltransferase (pssA, b2585, P23830); Cardiolipin synthase (cls, b1249, P0A6H8); Cardiolipin synthase C (clsC, b1046, P75919); Glycerol-3-phosphate acyltransferase (plsB, b4041, P0A7A7); Glycerol-3-phosphate dehydrogenase [NAD(P)+] (gpsA, b3608, P0A6S7); Phosphatidate cytidylyltransferase (cdsA, b0175, P0ABG1); Phosphatidylglycerophosphatase A (pgpA, b0418, P18200); Phosphatidylglycerophosphatase B (pgpB, b1278, P0A924); Phosphatidylserine decarboxylase proenzyme (psd, b4160, P0A8K1); Putative cardiolipin synthase ybhO (ybhO, b0789, P0AA84)

## Metabolites
CDP-DG(19:1(9Z)/18:1(9Z)); CL(14:0/16:1(9Z)/14:0/16:1(9Z)); Carbon dioxide; Coenzyme A; Cytidine monophosphate; Cytidine triphosphate; DG(19:1(9Z)/18:1(9Z)/0:0); Dihydroxyacetone phosphate; Ethanolamine; Glycerol; Glycerol 3-phosphate; Hydrogen ion; L-Serine; LPA(18:1(9Z)/0:0); NADP; NADPH; Octadecenoyl-CoA (N-C18:1CoA); PE(16:1(9Z)/16:1(9Z)); PG(14:0/14:0); PGP(14:0/14:0); PGP(18:1(9Z)/18:1(9Z)); PS(16:1(9Z)/16:1(9Z)); PS(19:iso/18:1(9Z)); Phosphate; Pyrophosphate; Stearoyl-CoA; Water